Fatty Acid Metabolism in an organism or community that the file does not name
Subsystem of A3R06 (sirno/niche_expansion_data), a genome-scale metabolic model of an organism or community that the file does not name. It holds 7 reactions and 2 genes.
The model file names no subsystems; reactions are grouped by the subsystem or pathway that their identifiers have in BiGG, VMH, KEGG or MetaCyc, so a group may be only a fragment of its pathway.

1. Fatty acid oxidation (tetradecanoate)
   ATP + 7 CoA + 6 FAD + 6 H2O + 6 NAD+ + Tetradecanoate (n-C14:0) -> 7 Acetyl-CoA + AMP + 6 FADH2 + 6 H+ + 6 NADH + Diphosphate  (cytosol)
   Genes: SEED_fig_6666666_289160_peg_1418 and SEED_fig_6666666_289160_peg_1419

2. FAO10
   ATP + 9 CoA + 7 FAD + 8 H2O + 8 NAD+ + Octadecenoate (n-C18:1) -> 9 Acetyl-CoA + AMP + 7 FADH2 + 8 H+ + 8 NADH + Diphosphate  (cytosol)
   Genes: SEED_fig_6666666_289160_peg_1418 and SEED_fig_6666666_289160_peg_1419

3. FAO11
   ATP + 8 CoA + 6 FAD + 7 H2O + Hexadecenoate (n-C16:1) + 7 NAD+ -> 8 Acetyl-CoA + AMP + 6 FADH2 + 7 H+ + 7 NADH + Diphosphate  (cytosol)
   Genes: SEED_fig_6666666_289160_peg_1418 and SEED_fig_6666666_289160_peg_1419

4. Fatty acid oxidation (octadecanoate)
   ATP + 9 CoA + 8 FAD + 8 H2O + 8 NAD+ + Octadecanoate (n-C18:0) -> 9 Acetyl-CoA + AMP + 8 FADH2 + 8 H+ + 8 NADH + Diphosphate  (cytosol)
   Genes: SEED_fig_6666666_289160_peg_1418 and SEED_fig_6666666_289160_peg_1419

5. FAS200
   3 H+ + Malonyl-CoA + 2 NADPH + Octadecanoate (n-C18:0) -> CO2 + CoA + H2O + 2 NADP+ + Arachidic acid  (cytosol)

6. PLIPA1E160, EC 3.1.1.32
   H2O + Phosphatidylethanolamine (dihexadecanoyl, n-C16:0) -> 2-Acyl-sn-glycero-3-phosphoethanolamine (n-C16:0) + H+ + Hexadecanoate (n-C16:0)  (cytosol)

7. Fatty acid oxidation (n-C16:0)
   ATP + 8 CoA + 7 FAD + 7 H2O + Hexadecanoate (n-C16:0) + 7 NAD+ -> 8 Acetyl-CoA + AMP + 7 FADH2 + 7 H+ + 7 NADH + Diphosphate  (cytosol)
   Genes: SEED_fig_6666666_289160_peg_1418 and SEED_fig_6666666_289160_peg_1419